One subsystem of gapfilled_cpd02229_c0 (C-CoMP-STC/GEM-mit1002), a genome-scale metabolic model of an organism or community that the file does not name: 23 reactions and 27 genes.
The model file names no subsystems; reactions are grouped by the subsystem or pathway that their identifiers have in BiGG, VMH, KEGG or MetaCyc, so a group may be only a fragment of its pathway.

reaction | equation | compartment | EC | gene rule | PMID
ATP:oxaloacetate carboxy-lyase (transphosphorylating;phosphoenolpyruvate-forming) | ATP + Oxaloacetate → ADP + CO2 + Phosphoenolpyruvate | cytosol | 4.1.1.49 | 3851 | -
2-phospho-D-glycerate hydro-lyase (phosphoenolpyruvate-forming) | 2-Phospho-D-glycerate ⇌ H2O + Phosphoenolpyruvate | cytosol | 4.2.1.11 | 927 | -
GTP:oxaloacetate carboxy-lyase (adding GTP;phosphoenolpyruvate-forming) | Oxaloacetate + GTP ⇌ CO2 + GDP + Phosphoenolpyruvate | cytosol | 4.1.1.32 | - | -
beta-D-Glucose 6-phosphate ketol-isomerase | beta-D-Glucose 6-phosphate ⇌ D-fructose-6-phosphate | cytosol | 5.3.1.9 | 2977 | -
(S)-Lactate:NAD+ oxidoreductase | NAD + L-Lactate ⇌ NADH + Pyruvate + H+ | cytosol | 1.1.1.27 | 3189 or 3602 or 3221 | -
ATP:pyruvate 2-O-phosphotransferase | ATP + Pyruvate → ADP + Phosphoenolpyruvate + H+ | cytosol | 2.7.1.40 | 2326 | -
pyruvate:thiamin diphosphate acetaldehydetransferase (decarboxylating) | Pyruvate + TPP + H+ → CO2 + 2-Hydroxyethyl-ThPP | cytosol | 1.2.4.1, 2.2.1.6, 4.1.1.1 | (488 and 487) or 2900 | -
2-(alpha-Hydroxyethyl)thiamine diphosphate:lipoamide | Lipoamide + 2-Hydroxyethyl-ThPP ⇌ TPP + S-Acetyldihydrolipoamide | cytosol | 1.2.4.1 | 2900 | -
acetyl-CoA:enzyme N6-(dihydrolipoyl)lysine S-acetyltransferase | Acetyl-CoA + Dihydrolipoamide ⇌ CoA + S-Acetyldihydrolipoamide | cytosol | 2.3.1.12 | 2899 | -
pyruvate:ferredoxin 2-oxidoreductase (CoA-acetylating) | CO2 + Acetyl-CoA + H+ + 2 Reducedferredoxin ⇌ CoA + Pyruvate + 2 Oxidizedferredoxin | cytosol | 1.2.7.-, 1.2.7.1 | - | -
2-Phospho-D-glycerate 2,3-phosphomutase | 2-Phospho-D-glycerate ⇌ 3-Phosphoglycerate | cytosol | 5.4.2.1, 5.4.2.11, 5.4.2.12 | 360 | -
ATP:3-phospho-D-glycerate 1-phosphotransferase | ATP + 3-Phosphoglycerate ⇌ ADP + 1,3-Bisphospho-D-glycerate | cytosol | 2.7.2.3 | 841 | -
D-Glyceraldehyde-3-phosphate:NAD+ oxidoreductase(phosphorylating) | NAD + Phosphate + Glyceraldehyde3-phosphate ⇌ NADH + H+ + 1,3-Bisphospho-D-glycerate | cytosol | 1.2.1.12, 1.2.1.59 | 2318 | -
D-Glyceraldehyde-3-phosphate:NADP+ oxidoreductase(phosphorylating) | NADPH + H+ + 1,3-Bisphospho-D-glycerate → NADP + Phosphate + Glyceraldehyde3-phosphate | cytosol | 1.2.1.13, 1.2.1.59 | 2311 | -
D-glyceraldehyde-3-phosphate aldose-ketose-isomerase | Glyceraldehyde3-phosphate ⇌ Glycerone-phosphate | cytosol | 5.3.1.1 | 1791 | -
D-glyceraldehyde 3-phosphate:NADP+ oxidoreductase | H2O + NADP + Glyceraldehyde3-phosphate ⇌ NADPH + 2 H+ + 3-Phosphoglycerate | cytosol | 1.2.1.9 | - | -
Ethanol:NAD+ oxidoreductase | NAD + Ethanol ⇌ NADH + H+ + Acetaldehyde | cytosol | 1.1.1.1, 1.1.1.71 | 616 or 1394 or 3149 or 358 or 1446 | -
Acetaldehyde:NAD+ oxidoreductase | H2O + NAD + Acetaldehyde → NADH + Acetate + 2 H+ | cytosol | 1.2.1.3, 1.2.1.5 | 517 or 3212 | -
Acetate:CoA ligase (AMP-forming) | ATP + CoA + Acetate → PPi + AMP + Acetyl-CoA + H+ | cytosol | 6.2.1.1 | 3404 | -
Acetaldehyde:NADP+ oxidoreductase | H2O + NADP + Acetaldehyde ⇌ NADPH + Acetate + 2 H+ | cytosol | 1.2.1.3, 1.2.1.4, 1.2.1.5 | 2377 | -
Ethanol:NADP+ oxidoreductase | NADP + Ethanol ⇌ NADPH + H+ + Acetaldehyde | cytosol | 1.1.1.2, 1.1.1.71 | - | -
alpha-D-Glucose 1-phosphate 1,6-phosphomutase | Glucose-1-phosphate ⇌ D-glucose-6-phosphate | cytosol | 5.4.2.2, 5.4.2.5 | 1472 | -
D-glucose 1-epimerase | D-Glucose ⇌ beta-D-Glucose | cytosol | 5.1.3.3 | 180 | -

Subsystem: Glycolysis / Gluconeogenesis